Lactobacillus brevis AG48 (Tjmoutinho/Lactobacillus), a genome-scale metabolic model of Levilactobacillus brevis AG48: subsystems with one or two reactions
The model file names no subsystems; reactions are grouped by the subsystem or pathway that their identifiers have in BiGG, VMH, KEGG or MetaCyc, so a group may be only a fragment of its pathway.

Biosynthesis of siderophore group nonribosomal peptides
1. Isochorismate pyruvate-hydrolase, EC 3.3.2.1
   H2O + Isochorismate → Pyruvate + 2,3-Dihydroxy-2,3-dihydrobenzoate  (cytosol)
   Genes: 1384064_._3_._peg_._224

S-adenosyl-L-methionine cycle I
1. S-ribosylhomocysteine lyase, EC 4.4.1.21
   S-Ribosylhomocysteine → Homocysteine + 4-5-dihydroxy-2-3-pentanedione  (cytosol)
   Genes: 1384064_._3_._peg_._896

Methane metabolism
1. D-arabino-hex-3-ulose-6-phosphate isomerase, EC 5.3.1.27
   D-arabino-6-Phospho-hex-3-ulose ⇌ D-fructose-6-phosphate  (cytosol)
   Genes: 1384064_._3_._peg_._796 or 1384064_._3_._peg_._1055
2. ATP:D-fructose-6-phosphate 1-phosphotransferase, EC 2.7.1.11
   ATP + D-fructose-6-phosphate ⇌ ADP + H+ + D-fructose-1,6-bisphosphate  (cytosol)
   Genes: 1384064_._3_._peg_._1826 or 1384064_._3_._peg_._1990

superpathway of (Kdo)2-lipid A biosynthesis
1. D-arabinose-5-phosphate aldose-ketose-isomerase, EC 5.3.1.13
   D-Arabinose5-phosphate ⇌ D-Ribulose5-phosphate  (cytosol)
   Genes: 1384064_._3_._peg_._1111 or 1384064_._3_._peg_._912

(aminomethyl)phosphonate degradation
1. diphosphate phosphohydrolase, EC 3.6.1.1
   H2O + PPi → 2 Phosphate + H+  (cytosol)
   Genes: 1384064_._3_._peg_._104

beta-Alanine metabolism
1. N-Acetyl-beta-alanine amidohydrolase, EC 3.5.1.21
   H2O + N-Acetyl-beta-alanine ⇌ Acetate + beta-Alanine  (cytosol)
   Genes: 1384064_._3_._peg_._694
2. L-aspartate 1-carboxy-lyase (beta-alanine-forming), EC 4.1.1.11, 4.1.1.15
   L-Aspartate + H+ → CO2 + beta-Alanine  (cytosol)
   Genes: 1384064_._3_._peg_._1157 or 1384064_._3_._peg_._1686

Phosphonate and phosphinate metabolism
1. CTP:ethanolamine-phosphate cytidylyltransferase, EC 2.7.7.14
   CTP + Ciliatine ⇌ PPi + H+ + CMPciliatine  (cytosol)
   Genes: 1384064_._3_._peg_._330

Ascorbate and aldarate metabolism
1. galactarate hydro-lyase (5-dehydro-4-deoxy-D-glucarate-forming), EC 4.2.1.42
   D-Mucic acid → H2O + 5-Dehydro-4-deoxy-D-glucarate  (cytosol)
   Genes: 1384064_._3_._peg_._1889 or 1384064_._3_._peg_._2270 or 1384064_._3_._peg_._2312
2. rxn07493, EC 2.7.7.-, 2.7.7.69
   Phosphate + H+ + GDP-L-galactose ⇌ GDP + L-Galactose 1-phosphate  (cytosol)
   Genes: 1384064_._3_._peg_._79

2-deoxy-D-glucose 6-phosphate degradation
1. 2-deoxy-D-gluconate 3-dehydrogenase, EC 1.1.1.125
   NAD + 2-Deoxy-D-gluconate ⇌ NADH + H+ + 3-Dehydro-2-deoxy-D-gluconate  (cytosol)
   Genes: 1384064_._3_._peg_._1130 or 1384064_._3_._peg_._911

Inositol phosphate metabolism
1. 1D-myo-Inositol 1-phosphate phosphohydrolase, EC 3.1.3.25
   H2O + Inositol 1-phosphate → Phosphate + L-Inositol  (cytosol)
   Genes: 1384064_._3_._peg_._2104
2. 1D-myo-Inositol 4-phosphate phosphohydrolase, EC 3.1.3.25
   H2O + Inositol 4-phosphate → Phosphate + L-Inositol  (cytosol)
   Genes: 1384064_._3_._peg_._2104

pyruvate fermentation to opines
1. N-(D-1-carboxyethyl)-beta-alanine:NAD+ oxidoreductase (beta-alanine-forming), EC 1.5.1.26
   H2O + NAD + beta-Alanopine ⇌ NADH + Pyruvate + H+ + beta-Alanine  (cytosol)
   Genes: 1384064_._3_._peg_._82

Phenylalanine metabolism
1. acetaldehyde:NAD+ oxidoreductase (CoA-acetylating), EC 1.2.1.10
   NAD + CoA + Acetaldehyde ⇌ NADH + Acetyl-CoA + H+  (cytosol)
   Genes: 1384064_._3_._peg_._1119
2. (S)-3-hydroxyacyl-CoA:NAD+ oxidoreductase, EC 1.1.1.157, 1.1.1.35
   NAD + 4 H+ + (3S)-3-Hydroxyadipyl-CoA ⇌ NADH + 3-Oxoadipyl-CoA  (cytosol)
   Genes: 1384064_._3_._peg_._641 or 1384064_._3_._peg_._641

L-proline biosynthesis II (from arginine)
1. L-Citrulline N5-carbamoyldihydrolase, EC 3.5.1.20
   H2O + 2 H+ + Citrulline ⇌ CO2 + NH3 + Ornithine  (cytosol)
   Genes: 1384064_._3_._peg_._1407 or 1384064_._3_._peg_._1579 or 1384064_._3_._peg_._1736

poly(ribitol phosphate) wall teichoic acid biosynthesis I (B. subtilis)
1. UDP-N-acetyl-D-mannosamine:N-acetyl-beta-D-glucosaminyldiphosphoundecaprenol beta-1,4-N-acetylmannosaminyltransferase, EC 2.4.1.187
   UDP-N-acetyl-D-mannosamine + Undecaprenyl diphospho N-acetyl-glucosamine ⇌ UDP + N-Acetyl-beta-D-mannosaminyl-1,4-N-acetyl-D- glucosaminyldiphosphoundecaprenol  (cytosol)
   Genes: 1384064_._3_._peg_._692

Steroid biosynthesis
1. rxn07312, EC 2.1.1.41
   S-Adenosyl-L-methionine + Cycloartenol ⇌ S-Adenosyl-homocysteine + H+ + 24-Methylenecycloartanol  (cytosol)
   Genes: 1384064_._3_._peg_._81
2. S-Adenosyl-L-methionine:zymosterol C-methyltransferase, EC 2.1.1.41
   S-Adenosyl-L-methionine + Zymosterol ⇌ S-Adenosyl-homocysteine + H+ + Fecosterol  (cytosol)
   Genes: 1384064_._3_._peg_._81

Sphingolipid metabolism
1. Sphingomyelin cholinephosphohydrolase, EC 3.1.4.12
   H2O + Sphingomyelin ⇌ H+ + Ceramide + Phosphocholine  (cytosol)
   Genes: 1384064_._3_._peg_._1398
2. Acylneuraminyl hydrolase, EC 3.2.1.18
   Neu5Ac + Cerebroside ⇌ H2O + GM4  (cytosol)
   Genes: 1384064_._3_._peg_._1580

fructan biosynthesis
1. sucrose:sucrose 1'-beta-D-fructosyltransferase, EC 2.4.1.99
   2 Sucrose ⇌ D-Glucose + 1F-beta-D-Fructosylsucrose  (cytosol)
   Genes: 1384064_._3_._peg_._691

glycerol degradation I
1. glycerol transport in/out via diffusion reversible
   Glycerol [cytosol] ⇌ Glycerol [extracellular]
   Genes: 1384064_._3_._peg_._1680 or 1384064_._3_._peg_._1909

citrate lyase activation
1. ATP:3'-dephospho-CoA 5-triphosphoribosyltransferase, EC 2.4.2.52, 2.7.8.25
   ATP + Dephospho-CoA ⇌ Adenine + 2'-(5''-triphosphoribosyl)-3'-dephospho-CoA  (cytosol)
   Genes: 1384064_._3_._peg_._490

Clavulanic acid biosynthesis
1. rxn03762, EC 2.5.1.66
   L-Arginine + Glyceraldehyde3-phosphate ⇌ Phosphate + H+ + L-N2-(2-Carboxyethyl)arginine  (cytosol)
   Genes: 1384064_._3_._peg_._479 or 1384064_._3_._peg_._741

acetyl-CoA fermentation to butanoate II
1. (S)-3-Hydroxybutanoyl-CoA:NADP+ oxidoreductase, EC 1.1.1.157, 1.1.1.36
   NADP + 3-Hydroxybutanoyl-CoA ⇌ NADPH + 2 H+ + Acetoacetyl-CoA  (cytosol)
   Genes: 1384064_._3_._peg_._641

Synthesis and degradation of ketone bodies
1. acetyl-CoA:acetoacetyl-CoA C-acetyltransferase (thioester-hydrolysing, carboxymethyl-forming), EC 2.3.3.10, 4.1.3.5
   H2O + Acetyl-CoA + Acetoacetyl-CoA → CoA + H+ + HMG-CoA  (cytosol)
   Genes: 1384064_._3_._peg_._2145

1,3-propanediol biosynthesis (engineered)
1. D-glucose transport in via proton symport
   D-Glucose [extracellular] + H+ [extracellular] ⇌ D-Glucose [cytosol] + H+ [cytosol]
   Genes: 1384064_._3_._peg_._1940

Arachidonic acid metabolism
1. Glutathione: 15-HPETE oxidoreductase, EC 1.11.1.9
   2 GSH + 15(S)-HPETE ⇌ H2O + Oxidized glutathione + 15(S)-HETE  (cytosol)
   Genes: 1384064_._3_._peg_._1537
2. Glutathione: 5-HPETE oxidoreductase, EC 1.11.1.9
   2 GSH + 5(S)-HPETE ⇌ H2O + Oxidized glutathione + 5-HETE  (cytosol)
   Genes: 1384064_._3_._peg_._1537

Ether lipid metabolism
1. rxn07261, EC 2.7.8.1
   CMP + 2 H+ + Plasmenylethanolamine ⇌ CDPethanolamine + 1-Alkenyl-2-acylglycerol  (cytosol)
   Genes: 1384064_._3_._peg_._2056
2. CDPethanolamine:1-alkyl-2-acylglycerol ethanolaminephosphotransferase, EC 2.7.8.1
   CDPethanolamine + 1-Alkyl-2-acylglycerol ⇌ CMP + 2 H+ + 1-Alkyl-2-acylglycerophosphoethanolamine  (cytosol)
   Genes: 1384064_._3_._peg_._2056

Lipoic acid metabolism
1. ATP:lipoate adenylyltransferase, EC 2.7.7.63
   ATP + Lipoate ⇌ PPi + Lipoyl-AMP  (cytosol)
   Genes: 1384064_._3_._peg_._1058 or 1384064_._3_._peg_._1591 or 1384064_._3_._peg_._1881

succinoglycan biosynthesis
1. UDP galactose:undecaprenyl-phosphate galactose phosphotransferase, EC 2.7.8.6
   UDP-galactose + Undecaprenylphosphate ⇌ UMP + alpha-D-Galactosyl-diphosphoundecaprenol  (cytosol)
   Genes: 1384064_._3_._peg_._2301

Selenocompound metabolism
1. selenophosphate:L-seryl-tRNASec selenium transferase, EC 2.9.1.1
   H+ + Selenophosphate + L-Seryl-tRNA(Sec) ⇌ Phosphate + L-Selenocysteinyl-tRNA(Sec)  (cytosol)
   Genes: 1384064_._3_._peg_._1597 or 1384064_._3_._peg_._569

Lysine degradation
1. 6-Amino-2-oxohexanoate cyclation
   2-Oxo-6-aminocaproate → H2O + H+ + delta1-Piperideine-2-carboxylate  (cytosol)
2. N2-(D-1-carboxylethyl)-L-lysine:NADP+ oxidoreductase (L-lysine-forming), EC 1.5.1.16
   H2O + NADP + Lysopine ⇌ NADPH + Pyruvate + L-Lysine + H+  (cytosol)
   Genes: 1384064_._3_._peg_._695

Chloroalkane and chloroalkene degradation
1. trans-3-Chloro-2-propene-1-ol:NAD+ oxidoreductase, EC 1.1.1.1
   NAD + trans-3-Chloro-2-propene-1-ol ⇌ NADH + H+ + 3-Chloroallyl aldehyde  (cytosol)
   Genes: 1384064_._3_._peg_._1119 or 1384064_._3_._peg_._1392 or 1384064_._3_._peg_._166 or 1384064_._3_._peg_._320 or 1384064_._3_._peg_._986
2. cis-3-Chloro-2-propene-1-ol:NAD+ oxidoreductase, EC 1.1.1.1
   NAD + cis-3-Chloro-2-propene-1-ol ⇌ NADH + H+ + cis-3-Chloroallyl aldehyde  (cytosol)
   Genes: 1384064_._3_._peg_._1119 or 1384064_._3_._peg_._1392 or 1384064_._3_._peg_._166 or 1384064_._3_._peg_._320 or 1384064_._3_._peg_._986

Flavone and flavonol biosynthesis
1. S-Adenosyl-L-methionine:5,7,4'-trihydroxyflavone 4'-O-methyltransferase, EC 2.1.1.75
   S-Adenosyl-L-methionine + Apigenin ⇌ S-Adenosyl-homocysteine + H+ + Acacetin  (cytosol)
   Genes: 1384064_._3_._peg_._1495 or 1384064_._3_._peg_._16

rubber biosynthesis
1. Farnesyl diphosphate:Isopentenyl diphosphate farnesyl cistransferase, EC 2.5.1.-
   Isopentenyldiphosphate + Farnesyldiphosphate → PPi + H+ + trans,trans,cis-Geranylgeranyl diphosphate  (cytosol)
   Genes: 1384064_._3_._peg_._2163

Nitrogen metabolism
1. nitrite:NADP+ oxidoreductase, EC 1.7.1.2, 1.7.1.3
   H2O + NADP + Nitrite ⇌ NADPH + H+ + Nitrate  (cytosol)
   Genes: 1384064_._3_._peg_._1014

sophoraflavanone G biosynthesis
1. dimethylallyl-diphosphate:leachianone-G 2''-dimethylallyltransferase, EC 2.5.1.71
   DMAPP + Leachianone G ⇌ PPi + H+ + Sophoraflavanone G  (cytosol)
   Genes: 1384064_._3_._peg_._295
2. dimethylallyl-diphosphate:naringenin 8-dimethylallyltransferase, EC 2.5.1.70
   DMAPP + Naringenin ⇌ PPi + H+ + Flavaprenin  (cytosol)
   Genes: 1384064_._3_._peg_._1896

Naphthalene degradation
1. (2-naphthyl)methanol:NAD+ oxidoreductase, EC 1.1.1.1
   NAD + (2-Naphthyl)methanol ⇌ NADH + H+ + 2-Naphthaldehyde  (cytosol)
   Genes: 1384064_._3_._peg_._1119 or 1384064_._3_._peg_._1392 or 1384064_._3_._peg_._166 or 1384064_._3_._peg_._320 or 1384064_._3_._peg_._986
2. 1-hydroxymethylnaphthalene:NAD+ oxidoreductase, EC 1.1.1.1
   NAD + 1-Naphthalenemethanol ⇌ NADH + H+ + 1-Naphthaldehyde  (cytosol)
   Genes: 1384064_._3_._peg_._1119 or 1384064_._3_._peg_._1392 or 1384064_._3_._peg_._166 or 1384064_._3_._peg_._320 or 1384064_._3_._peg_._986

heterolactic fermentation
1. rxn11040, EC 1.1.1.343, 1.1.1.44
   NAD + 6-Phospho-D-gluconate ⇌ NADH + CO2 + D-Ribulose5-phosphate  (cytosol)
   Genes: 1384064_._3_._peg_._1094 or 1384064_._3_._peg_._1144

ATP biosynthesis
1. F(1)-ATPase, EC 3.6.3.14, 7.1.2.2
   ADP [cytosol] + Phosphate [cytosol] + 4 H+ [extracellular] ⇌ H2O [cytosol] + ATP [cytosol] + 3 H+ [cytosol]
   Genes: 1384064_._3_._peg_._481 and 1384064_._3_._peg_._482 and 1384064_._3_._peg_._483 and 1384064_._3_._peg_._484 and 1384064_._3_._peg_._485

Carbon fixation in photosynthetic organisms
1. D-fructose-6-phosphate D-erythrose-4-phosphate-lyase (adding phosphate; acetyl-phosphate-forming), EC 4.1.2.22
   Phosphate + D-fructose-6-phosphate → H2O + Acetylphosphate + D-Erythrose4-phosphate  (cytosol)
   Genes: 1384064_._3_._peg_._759
2. D-Fructose 6-phosphate:D-glyceraldehyde-3-phosphate glycolaldehyde transferase, EC 2.2.1.1
   D-fructose-6-phosphate + Glyceraldehyde3-phosphate ⇌ D-Xylulose5-phosphate + D-Erythrose4-phosphate  (cytosol)
   Genes: 1384064_._3_._peg_._2087

D-Alanine metabolism
1. alanine racemase, EC 5.1.1.1
   L-Alanine ⇌ D-Alanine  (cytosol)
   Genes: 1384064_._3_._peg_._717 or 1384064_._3_._peg_._2011
2. D-AlanineD-Alanine ligase (ADP-forming), EC 6.3.2.4
   ATP + 2 D-Alanine → ADP + Phosphate + H+ + Ala-Ala  (cytosol)

Lipopolysaccharide biosynthesis
1. CTP:3-deoxy-D-manno-octulosonate cytidylyltransferase, EC 2.7.7.38
   CTP + KDO → PPi + H+ + CMP-KDO  (cytosol)
   Genes: 1384064_._3_._peg_._2164

superpathway of methylglyoxal degradation
1. D-lactate dehydrogenase, EC 1.1.-.-, 1.1.2.4, 1.1.5.-
   D-Lactate + Ubiquinone-8 → Pyruvate + Ubiquinol-8  (cytosol)
   Genes: 1384064_._3_._peg_._1039 or 1384064_._3_._peg_._2156

aerobic respiration I (cytochrome c)
1. dihydronicotinamide adenine dinucleotide-coenzyme Q reductase, EC 1.6.5.2, 1.6.5.3, 1.6.5.9
   NADH + H+ + Ubiquinone-8 → NAD + Ubiquinol-8  (cytosol)
   Genes: 1384064_._3_._peg_._919

dibenzothiophene desulfurization
1. 2'-hydroxybiphenyl-2-sulfinate sulfohydrolase, EC 3.13.1.3
   H2O + 2'-Hydroxybiphenyl-2-sulfinate ⇌ Sulfite + 2-Biphenylol  (cytosol)
   Genes: 1384064_._3_._peg_._1353

Tryptophan metabolism
1. 2-oxoadipate dehydrogenase complex, EC 1.2.4.2, 1.8.1.4, 2.3.1.61
   NAD + CoA + H+ + 2-Oxoadipate ⇌ NADH + CO2 + Glutaryl-CoA  (cytosol)
   Genes: 1384064_._3_._peg_._2574

Geraniol degradation
1. 3-hydroxy-5-methylhex-4-enoyl-CoA:NAD+ oxidoreductase, EC 1.1.1.35
   NAD + 3-Hydroxy-5-methylhex-4-enoyl-CoA ⇌ NADH + H+ + 5-Methyl-3-oxo-4-hexenoyl-CoA  (cytosol)
   Genes: 1384064_._3_._peg_._641

Toluene degradation
1. (3S)-3-Hydroxyacyl-CoA:NAD+ oxidoreductase, EC 1.1.1.35
   NAD + (Hydroxymethylphenyl)succinyl-CoA ⇌ NADH + H+ + Benzoylsuccinyl-CoA  (cytosol)
   Genes: 1384064_._3_._peg_._641

Carotenoid biosynthesis
1. violaxanthin-neoxanthin isomerase (epoxide-opening), EC 5.3.99.9
   Violaxanthin ⇌ Neoxanthin  (cytosol)
   Genes: 1384064_._3_._peg_._1500 or 1384064_._3_._peg_._664
2. violaxanthin-neoxanthin isomerase (epoxide-opening), EC 5.3.99.9
   9'-cis-Neoxanthin ⇌ 9-cis-Violaxanthin  (cytosol)
   Genes: 1384064_._3_._peg_._1500 or 1384064_._3_._peg_._664

Cyanoamino acid metabolism
1. (Z)-phenylacetaldehyde-oxime hydro-lyase, EC 4.99.1.7
   (Z)-Phenylacetaldehyde oxime ⇌ H2O + Benzyl cyanide  (cytosol)
   Genes: 1384064_._3_._peg_._717

ophiobolin F biosynthesis
1. geranylgeranyl-diphosphate:isopentenyl-diphosphate transtransferase, EC 2.5.1.81
   Isopentenyldiphosphate + Geranylgeranyl diphosphate → PPi + H+ + pendp  (cytosol)
   Genes: 1384064_._3_._peg_._1895

Metabolism of xenobiotics by cytochrome P450
1. Trichloroethanol:NAD+ oxidoreductase, EC 1.1.1.1
   NADH + H+ + Chloral hydrate ⇌ H2O + NAD + Trichloroethanol  (cytosol)
   Genes: 1384064_._3_._peg_._1119 or 1384064_._3_._peg_._1392 or 1384064_._3_._peg_._166 or 1384064_._3_._peg_._320 or 1384064_._3_._peg_._986

Glycosphingolipid biosynthesis - ganglio series
1. CMP-N-acetylneuraminate:alpha-N-acetylneuraminyl-2,3-beta-D-galactoside alpha-2,8-N-acetylneuraminyltransferase, EC 2.4.99.8
   CMP-N-acetylneuraminate + GM3 ⇌ CMP + H+ + GD3  (cytosol)
   Genes: 1384064_._3_._peg_._278

superpathway of cytosolic glycolysis (plants), pyruvate dehydrogenase and TCA cycle
1. 2-Oxoglutarate dehydrogenase complex, EC 1.2.1.M9, 1.2.4.2, 1.8.1.4
   NAD + CoA + 2-Oxoglutarate ⇌ NADH + CO2 + Succinyl-CoA  (cytosol)
   Genes: 1384064_._3_._peg_._2574

Drug metabolism - other enzymes
1. 5'-deoxy-5-fluorocytidine aminohydrolase, EC 3.5.4.5
   H2O + H+ + 5'-Deoxy-5-fluorocytidine ⇌ NH3 + Doxifluridine  (cytosol)
   Genes: 1384064_._3_._peg_._281

C5-Branched dibasic acid metabolism
1. methyloxaloacetate carboxy-lyase (2-oxobutanoate-forming), EC 4.1.1.3
   CO2 + 2-Oxobutyrate ⇌ H+ + Methyloxaloacetate  (cytosol)
   Genes: 1384064_._3_._peg_._155

Tyrosine metabolism
1. 4-Hydroxyphenylpyruvate:oxygen oxidoreductase (decarboxylating), EC 1.2.3.13
   O2 + 2 p-hydroxyphenylpyruvate ⇌ 2 CO2 + 2 4-Hydroxyphenylacetate  (cytosol)
   Genes: 1384064_._3_._peg_._926
2. 3,4-Dihydroxyphenylethyleneglycol:NAD+ oxidoreductase, EC 1.1.1.1
   NAD + 3,4-Dihydroxyphenylethyleneglycol ⇌ NADH + H+ + 3,4-Dihydroxymandelaldehyde  (cytosol)
   Genes: 1384064_._3_._peg_._1119 or 1384064_._3_._peg_._1392 or 1384064_._3_._peg_._166 or 1384064_._3_._peg_._320 or 1384064_._3_._peg_._986

sedoheptulose bisphosphate bypass
1. ATP:Sedoheptulose 7-phosphate 1-phosphotransferase, EC 2.7.1.11
   ATP + Sedoheptulose7-phosphate ⇌ ADP + H+ + Sedoheptulose 1,7-bisphosphate  (cytosol)
   Genes: 1384064_._3_._peg_._1826 or 1384064_._3_._peg_._1990

pentose phosphate pathway (oxidative branch) I
1. D-glucose-6-phosphate:NADP+ 1-oxidoreductase, EC 1.1.1.363, 1.1.1.49
   NADP + D-glucose-6-phosphate ⇌ NADPH + H+ + 6-phospho-D-glucono-1-5-lactone  (cytosol)
   Genes: 1384064_._3_._peg_._1141

Folate biosynthesis
1. 7,8-dihydropteroate:L-glutamate ligase (ADP-forming), EC 6.3.2.12, 6.3.2.17
   ATP + L-Glutamate + Dihydropteroate → ADP + Phosphate + H+ + Dihydrofolate  (cytosol)
   Genes: 1384064_._3_._peg_._455 and 1384064_._3_._peg_._455
2. Tetrahydrofolate:L-glutamate gamma-ligase (ADP-forming), EC 6.3.2.17
   ATP + L-Glutamate + Tetrahydrofolate → ADP + Phosphate + H+ + THF-L-glutamate  (cytosol)
   Genes: 1384064_._3_._peg_._455 and 1384064_._3_._peg_._455

Xylene degradation
1. propanal:NAD+ oxidoreductase (CoA-acylating), EC 1.2.1.-, 1.2.1.87
   NAD + CoA + Propanal ⇌ NADH + H+ + Propionyl-CoA  (cytosol)
   Genes: 1384064_._3_._peg_._1925

superpathway of pentose and pentitol degradation
1. D-Arabinonate hydro-lyase, EC 4.2.1.5
   D-Arabinonate ⇌ H2O + 2-Dehydro-3-deoxy-D-xylonate  (cytosol)
   Genes: 1384064_._3_._peg_._959

Valine, leucine and isoleucine biosynthesis
1. L-Isoleucine:NAD+ oxidoreductase(deaminating), EC 1.4.1.9
   H2O + NAD + L-Isoleucine → NADH + NH3 + H+ + 3MOP  (cytosol)

glycine betaine biosynthesis IV (from glycine)
1. S-adenosyl-L-methionine:sarcosine N-methyltransferase, EC 2.1.1.-, 2.1.1.156, 2.1.1.157
   S-Adenosyl-homocysteine + H+ + Dimethylglycine → S-Adenosyl-L-methionine + Sarcosine  (cytosol)

Sulfur metabolism
1. L-homocysteine hydrogen-sulfide-lyase (deaminating; 2-oxobutanoate-forming), EC 4.4.1.2
   H2O + Homocysteine → NH3 + H+ + 2-Oxobutyrate + H2S  (cytosol)

superpathway of chorismate metabolism
1. 1,4-dihydroxy-2-naphthoate octaprenyltransferase, EC 2.5.1.74
   1-4-Dihydroxy-2-naphthoate + Farnesylfarnesylgeraniol → CO2 + PPi + 2-Demethylmenaquinol 8  (cytosol)
2. S-adenosylmethione:2-demthylmenaquinole methyltransferase (menaquinone 8), EC 2.1.1.163
   S-Adenosyl-L-methionine + 2-Demethylmenaquinol 8 → S-Adenosyl-homocysteine + H+ + Menaquinol 8  (cytosol)

L-leucine degradation I
1. 4-methyl-2-oxopentanoate:NAD+ oxidoreductase (CoA-mehtylpropanoylating), EC 1.2.1.25
   NAD + CoA + 4MOP → NADH + CO2 + Isovaleryl-CoA  (cytosol)

L-isoleucine degradation I
1. (S)-3-methyl-2-oxopentanoate:NAD+ 2-oxidoreductase (CoA-methylbutanoylating), EC 1.2.1.-, 1.2.1.25
   NAD + CoA + 3MOP → NADH + CO2 + 2-Methylbutyryl-CoA  (cytosol)

enterobacterial common antigen biosynthesis
1. UDP-N-acetyl-D-glucosamine:undecaprenyl-phosphate N-acetyl-D-glucosamine phosphotransferase, EC 2.7.8.33
   UDP-N-acetylglucosamine + Undecaprenylphosphate → UMP + Undecaprenyl diphospho N-acetyl-glucosamine  (cytosol)